Cysteine Metabolism in Propionibacterium acidifaciens DSM 21887
Subsystem of EMBL GEMs Propionibacterium acidifaciens DSM 21887, a genome-scale metabolic model of Propionibacterium acidifaciens DSM 21887. It holds 10 reactions and 13 genes.
The model file names no subsystems; reactions are grouped by the subsystem or pathway that their identifiers have in BiGG, VMH, KEGG or MetaCyc, so a group may be only a fragment of its pathway.

1. Alanyl aminopeptidase (cys-gly), EC 3.4.13.18
   Cys-Gly + H2O => L-Cysteine + Glycine  (cytosol)
   Genes: pepN [WP_028706563_1]

2. Cysteine synthase  Thiosulfate, EC 2.5.1.47, 2.5.1.49, 4.2.99.8
   O-Acetyl-L-serine + Reduced thioredoxin + Thiosulfate <=> Acetate + L-Cysteine + H+ + Sulfite + Oxidized thioredoxin  (cytosol)
   Genes: cysK [WP_021798704_1]

3. Sulfate adenyltransferase, EC 2.7.7.4
   ATP + GTP + H2O + Sulfate => Adenosine 5'-phosphosulfate + GDP + Phosphate + Diphosphate  (cytosol)
   Genes: tuf [WP_021797163_1] or (cysN [WP_021796520_1] and WP_028706550.1)

4. Adenylyl-sulfate kinase, EC 2.7.1.25
   Adenosine 5'-phosphosulfate + ATP => ADP + H+ + 3'-Phosphoadenylyl sulfate  (cytosol)
   Genes: EGX94_RS03235 [WP_028706428_1] or (cysN [WP_021796520_1] and WP_028706550.1)

5. Phosphoadenylyl-sulfate reductase (thioredoxin), EC 1.8.4.8
   3'-Phosphoadenylyl sulfate + Reduced thioredoxin => 2 H+ + Adenosine 3',5'-bisphosphate + Sulfite + Oxidized thioredoxin  (cytosol)
   Genes: EGX94_RS11680 [WP_021796517_1] or trxA [WP_021798751_1]

6. 3',5'-bisphosphate nucleotidase, EC 3.1.3.7
   H2O + Adenosine 3',5'-bisphosphate => AMP + Phosphate  (cytosol)

7. Serine O-acetyltransferase, EC 2.3.1.30
   Acetyl-CoA + L-Serine <=> O-Acetyl-L-serine + CoA  (cytosol)
   Genes: cysE [WP_021798099_1] or EGX94_RS10325 [WP_021798137_1]

8. Cysteine synthase, EC 2.5.1.65
   O-Acetyl-L-serine + Hydrogen sulfide => Acetate + L-Cysteine + H+  (cytosol)
   Genes: cysK [WP_021797088_1] or cysK [WP_021798704_1] or WP_081660613.1 or WP_081660668.1

9. Cysteine synthase, EC 2.5.1.47, 2.5.1.65
   O-Acetyl-L-serine + Hydrogen sulfide => Acetate + L-Cysteine  (cytosol)
   Genes: cysK [WP_021798704_1]

10. O-acetyl-L-serine sulfhydrylase, EC 2.5.1.47
   O-Acetyl-L-serine + Thiosulfate => Acetate + S-Sulfo-L-cysteine  (cytosol)
   Genes: cysK [WP_021798704_1] or WP_028706019.1